A KEGG organism pathway
Organism: Psychrobacter sp. KH172YL61 (Prokaryotes > Bacteria > other Gammaproteobacteria > Psychrobacter) (part 2 of 2)
The steps and any description are KEGG's general ones. This genome's genes are matched to them by orthology.

Further reactions:
Glycine <=> Ammonia. Glycine + Tetrahydrofolate + NAD+ <=> 5,10-Methylenetetrahydrofolate + Ammonia + CO2 + NADH + H+ (R01221, EC 1.4.1.27). Catalysed by glycine cleavage system P protein (glycine dehydrogenase): PKHYL_13860; dihydrolipoyl dehydrogenase: PKHYL_01800; glycine cleavage system T protein (aminomethyltransferase): gcvT (PKHYL_13900); glycine cleavage system H protein: gcvH (PKHYL_13890).
Demethylmenaquinol <=> Menaquinol. Demethylmenaquinol + S-Adenosyl-L-methionine <=> Menaquinol + S-Adenosyl-L-homocysteine (R09736, EC 2.1.1.163). Catalysed by demethylmenaquinone methyltransferase / 2-methoxy-6-polyprenyl-1,4-benzoquinol methylase: PKHYL_12410.
D-Mannose 6-phosphate <=> D-Mannose 1-phosphate (R01818, EC 5.4.2.8). Catalysed by phosphomannomutase: manB (PKHYL_01870); phosphomannomutase / phosphoglucomutase: algC (PKHYL_31150).
Anthraniloyl-CoA <=> 2-Methylquinolin-4-ol. Anthraniloyl-CoA + 2 Malonyl-CoA <=> 2-Methylquinolin-4-ol + 3 CO2 + 3 CoA (R12049, EC 2.3.1.-). Catalysed by acyl carrier protein: acpP (PKHYL_31980).
Indoleglycerol phosphate <=> Indole. Indoleglycerol phosphate <=> Indole + D-Glyceraldehyde 3-phosphate (R02340, EC 4.2.1.20). Catalysed by tryptophan synthase alpha chain: trpA; tryptophan synthase beta chain: trpB.
L-Methionine <=> S-Adenosyl-L-methionine. Orthophosphate + Diphosphate + S-Adenosyl-L-methionine <=> ATP + L-Methionine + H2O (R00177, EC 2.5.1.6). Catalysed by S-adenosylmethionine synthetase: PKHYL_14770.
L-Serine <=> O-Acetyl-L-serine. L-Serine + Acetyl-CoA <=> O-Acetyl-L-serine + CoA (R00586, EC 2.3.1.30). Catalysed by serine O-acetyltransferase: cysE (PKHYL_22050).
L-Arogenate <=> L-Phenylalanine. L-Arogenate <=> L-Phenylalanine + H2O + CO2 (R00691, EC 4.2.1.51). Catalysed by chorismate mutase / prephenate dehydratase: pheA.
L-Glutamate + L-Cysteine => gamma-L-Glutamyl-L-cysteine. ATP + L-Glutamate + L-Cysteine <=> ADP + Orthophosphate + gamma-L-Glutamyl-L-cysteine (R00894, EC 6.3.2.2). Catalysed by glutamate---cysteine ligase: PKHYL_00700.
trans,trans-Farnesyl diphosphate <=> di-trans,poly-cis-Undecaprenyl diphosphate. trans,trans-Farnesyl diphosphate + 8 Isopentenyl diphosphate <=> di-trans,poly-cis-Undecaprenyl diphosphate + 8 Diphosphate (R06447, EC 2.5.1.31). Catalysed by undecaprenyl diphosphate synthase: ispU (PKHYL_28650).
trans,trans-Farnesyl diphosphate <=> all-trans-Octaprenyl diphosphate. trans,trans-Farnesyl diphosphate + 5 Isopentenyl diphosphate <=> all-trans-Octaprenyl diphosphate + 5 Diphosphate (R09248, EC 2.5.1.90). Catalysed by octaprenyl-diphosphate synthase: ispB (PKHYL_11710).
Acyl-carrier protein + Malonyl-CoA <=> Malonyl-[acyl-carrier protein]. Malonyl-CoA + Acyl-carrier protein <=> CoA + Malonyl-[acyl-carrier protein] (R01626, EC 2.3.1.39). Catalysed by [acyl-carrier-protein] S-malonyltransferase: fabD (PKHYL_32000).
Acetyl-CoA <=> Malonyl-CoA. ATP + Acetyl-CoA + HCO3- <=> ADP + Orthophosphate + Malonyl-CoA (R00742, EC 6.4.1.2). Catalysed by acetyl-CoA carboxylase, biotin carboxylase subunit: accC (PKHYL_22920); acetyl-CoA carboxylase carboxyl transferase subunit alpha: PKHYL_02690; acetyl-CoA carboxylase carboxyl transferase subunit beta: accD (PKHYL_07540); acetyl-CoA carboxylase biotin carboxyl carrier protein: accB (PKHYL_22910).
Acetaldehyde <=> Acetate. Acetaldehyde + NAD+ + H2O <=> Acetate + NADH + H+ (R00710, EC 1.2.1.3). Catalysed by aldehyde dehydrogenase (NAD+): PKHYL_17100.
Acetate <=> Acetyl-CoA. ATP + Acetate + CoA <=> AMP + Diphosphate + Acetyl-CoA (R00235, EC 6.2.1.1). Catalysed by acetyl-CoA synthetase: acsA (PKHYL_03120).
Propanoyl-CoA + Acetyl-CoA <=> 2-Methylacetoacetyl-CoA. Propanoyl-CoA + Acetyl-CoA <=> CoA + 2-Methylacetoacetyl-CoA (R00927, EC 2.3.1.16). Catalysed by acetyl-CoA acyltransferase: fadA_2.
Acetaldehyde <=> Acetate. Acetaldehyde + NADP+ + H2O <=> Acetate + NADPH + H+ (R00711, EC 1.2.1.-). Catalysed by aldehyde dehydrogenase: PKHYL_09760.
Malonyl-CoA <=> Dodecanoyl-[acyl-carrier protein]. Malonyl-CoA + Acetyl-CoA <=> Dodecanoyl-[acyl-carrier protein] (R11671). Catalysed by 3-oxoacyl-[acyl-carrier protein] reductase: PKHYL_24800, fabG_1 (PKHYL_31990), fabG_2 (PKHYL_35550); enoyl-[acyl-carrier protein] reductase I: fabI (PKHYL_18930); [acyl-carrier-protein] S-malonyltransferase: fabD.
L-Aspartate <=> Oxaloacetate. L-Aspartate + 2-Oxoglutarate <=> Oxaloacetate + L-Glutamate (R00355, EC 2.6.1.1). Catalysed by aspartate aminotransferase: aspC.
Pyruvate <=> Phosphoenolpyruvate. ATP + Pyruvate + H2O <=> AMP + Phosphoenolpyruvate + Orthophosphate (R00199, EC 2.7.9.2). Catalysed by pyruvate, water dikinase: ppsA (PKHYL_25520).
Pyruvate <=> Acetyl-CoA. Pyruvate + CoA + NAD+ <=> Acetyl-CoA + CO2 + NADH + H+ (R00209, EC 1.2.1.104). Catalysed by dihydrolipoyl dehydrogenase: PKHYL_01800; pyruvate dehydrogenase E2 component (dihydrolipoyllysine-residue acetyltransferase): PKHYL_25150.
Sinapyl alcohol <=> Syringyl lignin (R03919, EC 1.11.1.21). Catalysed by catalase-peroxidase: PKHYL_23070.
L-Tyrosine <=> 3-(4-Hydroxyphenyl)pyruvate. L-Tyrosine + 2-Oxoglutarate <=> 3-(4-Hydroxyphenyl)pyruvate + L-Glutamate (R00734, EC 2.6.1.1, 2.6.1.57, 2.6.1.9). Catalysed by aspartate aminotransferase: aspC; histidinol-phosphate aminotransferase: PKHYL_22130, hisC; aromatic-amino-acid transaminase: PKHYL_21820.
Coniferyl alcohol <=> Guaiacyl lignin (R02596, EC 1.11.1.21). Catalysed by catalase-peroxidase: PKHYL_23070.
4-Coumaryl alcohol <=> p-Hydroxyphenyl lignin (R04007, EC 1.11.1.21). Catalysed by catalase-peroxidase: PKHYL_23070.
Dimethylallyl diphosphate <=> tRNA containing 6-isopentenyladenosine. Dimethylallyl diphosphate + tRNA adenine <=> Diphosphate + tRNA containing 6-isopentenyladenosine (R01122, EC 2.5.1.75). Catalysed by tRNA dimethylallyltransferase: miaA (PKHYL_17650).
Dimethylallyl diphosphate <=> 1-Hydroxy-2-methyl-2-butenyl 4-diphosphate. Dimethylallyl diphosphate + 2 Oxidized ferredoxin + H2O <=> 1-Hydroxy-2-methyl-2-butenyl 4-diphosphate + 2 Reduced ferredoxin + 2 H+ (R08210, EC 1.17.7.4). Catalysed by 4-hydroxy-3-methylbut-2-en-1-yl diphosphate reductase: ispH.
Menaquinone <=> Menaquinol. Menaquinone + H+ + NADH <=> Menaquinol + NAD+ (R02964, EC 1.6.5.2). Catalysed by NAD(P)H dehydrogenase (quinone): wrbA (PKHYL_23560), PKHYL_31590.
Phylloquinol <=> Phylloquinone. Phylloquinone + NADH + H+ <=> Phylloquinol + NAD+ (R03816, EC 1.6.5.2). Catalysed by NAD(P)H dehydrogenase (quinone): wrbA, PKHYL_31590.
Diacetyl <=> (S)-Acetoin. Diacetyl + NADH + H+ <=> (S)-Acetoin + NAD+ (R09078, EC 1.1.1.304). Catalysed by meso-butanediol dehydrogenase / (S,S)-butanediol dehydrogenase / diacetyl reductase: PKHYL_39880.
L-Valine <=> 3-Methyl-2-oxobutanoic acid. L-Valine + Pyruvate <=> 3-Methyl-2-oxobutanoic acid + L-Alanine (R01215, EC 2.6.1.66). Catalysed by valine--pyruvate aminotransferase: avtA (PKHYL_40340); alanine-synthesizing transaminase: PKHYL_12490.
2-Oxoglutarate <=> Succinyl-CoA. 2-Oxoglutarate + CoA + NAD+ <=> Succinyl-CoA + CO2 + NADH + H+ (R08549, EC 1.2.1.105). Catalysed by 2-oxoglutarate dehydrogenase E1 component: PKHYL_01770; dihydrolipoyl dehydrogenase: PKHYL_01800; 2-oxoglutarate dehydrogenase E2 component (dihydrolipoamide succinyltransferase): sucB (PKHYL_01780).
L-Glutamate <=> 2-Oxoglutarate. 2 L-Glutamate + NADP+ <=> L-Glutamine + 2-Oxoglutarate + NADPH + H+ (R00114, EC 1.4.1.13). Catalysed by glutamate synthase (NADPH) large chain: PKHYL_35640.
L-Glutamate <=> L-Glutamyl 5-phosphate. ATP + L-Glutamate <=> ADP + L-Glutamyl 5-phosphate (R00239, EC 2.7.2.11). Catalysed by glutamate 5-kinase: proB (PKHYL_28110).
L-Glutamate <=> N-Acetyl-L-glutamate. Acetyl-CoA + L-Glutamate <=> CoA + N-Acetyl-L-glutamate (R00259, EC 2.3.1.1). Catalysed by glutamate N-acetyltransferase / amino-acid N-acetyltransferase: argJ (PKHYL_22350); amino-acid N-acetyltransferase: argA (PKHYL_39810).
N-Acetyl-L-glutamate <=> N-Acetyl-L-glutamate 5-phosphate. ATP + N-Acetyl-L-glutamate <=> ADP + N-Acetyl-L-glutamate 5-phosphate (R02649, EC 2.7.2.8). Catalysed by acetylglutamate kinase: PKHYL_31180.
Uroporphyrinogen I <=> Coproporphyrinogen I. Uroporphyrinogen I <=> Coproporphyrinogen I + 4 CO2 (R04972, EC 4.1.1.37). Catalysed by uroporphyrinogen decarboxylase: PKHYL_28100.
3-Phospho-D-glycerate <=> 3-Phospho-D-glyceroyl phosphate. ATP + 3-Phospho-D-glycerate <=> ADP + 3-Phospho-D-glyceroyl phosphate (R01512, EC 2.7.2.3). Catalysed by phosphoglycerate kinase: pgk (PKHYL_12300).
3-Phospho-D-glycerate <=> 3-Phosphonooxypyruvate. 3-Phospho-D-glycerate + NAD+ <=> 3-Phosphonooxypyruvate + NADH + H+ (R01513, EC 1.1.1.95). Catalysed by D-3-phosphoglycerate dehydrogenase / 2-oxoglutarate reductase: serA (PKHYL_06600).
L-Serine <=> Pyruvate. L-Serine <=> Pyruvate + Ammonia (R00220, EC 4.3.1.19). Catalysed by threonine dehydratase: PKHYL_18080.
O-Phospho-L-serine <=> 3-Phosphonooxypyruvate. O-Phospho-L-serine + 2-Oxoglutarate <=> 3-Phosphonooxypyruvate + L-Glutamate (R04173, EC 2.6.1.52). Catalysed by phosphoserine aminotransferase: serC (PKHYL_18780).
L-Cystathionine <=> L-Homocysteine. L-Cystathionine + H2O <=> L-Homocysteine + Ammonia + Pyruvate (R01286, EC 4.4.1.13). Catalysed by cysteine-S-conjugate beta-lyase: PKHYL_00220.
2-Oxo-5-methylthiopentanoic acid <=> Homomethionine. 2-Oxo-5-methylthiopentanoic acid + L-Amino acid <=> Homomethionine + 2-Oxo acid (R08622, EC 2.6.1.-). Catalysed by branched-chain amino acid aminotransferase: PKHYL_22750.
D-Glycerate <=> 2-Phospho-D-glycerate. D-Glycerate + ATP <=> 2-Phospho-D-glycerate + ADP (R08572, EC 2.7.1.165). Catalysed by glycerate 2-kinase: glxK (PKHYL_25610).
2-Phospho-D-glycerate <=> Phosphoenolpyruvate. 2-Phospho-D-glycerate <=> Phosphoenolpyruvate + H2O (R00658, EC 4.2.1.11). Catalysed by enolase 1/2/3: eno (PKHYL_09220).
2-Phospho-D-glycerate <=> 3-Phospho-D-glycerate (R01518, EC 5.4.2.12). Catalysed by 2,3-bisphosphoglycerate-independent phosphoglycerate mutase: gpmI (PKHYL_12160).
Ammonia <=> L-Glutamine. L-Glutamine + H2O <=> L-Glutamate + Ammonia (R00256, EC 6.3.5.5). Catalysed by carbamoyl-phosphate synthase small subunit: carA.
L-Proline <=> (S)-1-Pyrroline-5-carboxylate. L-Proline + NAD+ <=> (S)-1-Pyrroline-5-carboxylate + NADH + H+ (R01248, EC 1.5.1.2). Catalysed by pyrroline-5-carboxylate reductase: proC (PKHYL_02720).
L-Proline <=> (S)-1-Pyrroline-5-carboxylate. L-Proline + NADP+ <=> (S)-1-Pyrroline-5-carboxylate + NADPH + H+ (R01251, EC 1.5.1.2). Catalysed by pyrroline-5-carboxylate reductase: proC.
L-Proline <=> (S)-1-Pyrroline-5-carboxylate. L-Proline + Quinone <=> (S)-1-Pyrroline-5-carboxylate + Hydroquinone (R01253, EC 1.5.5.2). Catalysed by RHH-type transcriptional regulator, proline utilization regulon repressor / proline dehydrogenase / delta 1-pyrroline-5-carboxylate dehydrogenase: PKHYL_23270.
ATP + Glycerol <=> ADP + sn-Glycerol 3-phosphate (R00847, EC 2.7.1.30). Catalysed by glycerol kinase: PKHYL_25370.
Links D-Glyceraldehyde and D-Glycerate. D-Glyceraldehyde + NAD+ + H2O <=> D-Glycerate + NADH + H+ (R01752, EC 1.2.1.3). Catalysed by aldehyde dehydrogenase (NAD+): PKHYL_17100.
Links Triacylglycerol and 1,2-Diacyl-sn-glycerol. Triacylglycerol + H2O <=> 1,2-Diacyl-sn-glycerol + Fatty acid (R02250, EC 3.1.1.3). Catalysed by triacylglycerol lipase: PKHYL_07110.
CDP-diacylglycerol <=> Phosphatidylserine. CDP-diacylglycerol + L-Serine <=> CMP + Phosphatidylserine (R01800, EC 2.7.8.8). Catalysed by CDP-diacylglycerol---serine O-phosphatidyltransferase: pssA (PKHYL_31380).
Phosphatidylserine <=> Phosphatidylethanolamine. Phosphatidylserine <=> Phosphatidylethanolamine + CO2 (R02055, EC 4.1.1.65). Catalysed by phosphatidylserine decarboxylase: psd (PKHYL_36470).
Phosphatidate <=> CDP-diacylglycerol. CTP + Phosphatidate <=> Diphosphate + CDP-diacylglycerol (R01799, EC 2.7.7.41). Catalysed by phosphatidate cytidylyltransferase: PKHYL_28630.
1,2-Diacyl-sn-glycerol <=> Phosphatidate. ATP + 1,2-Diacyl-sn-glycerol <=> ADP + Phosphatidate (R02240, EC 2.7.1.107). Catalysed by diacylglycerol kinase (ATP): PKHYL_10690.
Links Triacylglycerol and 1,2-Diacyl-sn-glycerol. Triacylglycerol + CoA <=> 1,2-Diacyl-sn-glycerol + Acyl-CoA (R02251, EC 2.3.1.20). Catalysed by wax synthase / diacylglycerol O-acyltransferase: PKHYL_03960.
Phosphatidylcholine <=> (9Z,12Z,15Z)-Octadecatrienoic acid. Phosphatidylcholine + H2O <=> 1-Acyl-sn-glycero-3-phosphocholine + (9Z,12Z,15Z)-Octadecatrienoic acid (R07859, EC 3.1.1.4). Catalysed by phospholipase A1/A2: PKHYL_04220.
Phosphatidylcholine <=> (9Z,12Z,15Z)-Octadecatrienoic acid. Phosphatidylcholine + H2O <=> 2-Acyl-sn-glycero-3-phosphocholine + (9Z,12Z,15Z)-Octadecatrienoic acid (R07860, EC 3.1.1.32). Catalysed by phospholipase A1/A2: PKHYL_04220.
ADP <=> ATP. ATP + NDP <=> ADP + Nucleoside triphosphate (R00331, EC 2.7.4.6). Catalysed by nucleoside-diphosphate kinase: ndk (PKHYL_30060).
L-Glutamate 5-semialdehyde <=> L-Glutamyl 5-phosphate. L-Glutamate 5-semialdehyde + Orthophosphate + NADP+ <=> L-Glutamyl 5-phosphate + NADPH + H+ (R03313, EC 1.2.1.41). Catalysed by glutamate-5-semialdehyde dehydrogenase: PKHYL_05220.
N-Acetyl-L-glutamate 5-semialdehyde <=> N-Acetyl-L-glutamate 5-phosphate. N-Acetyl-L-glutamate 5-semialdehyde + Orthophosphate + NADP+ <=> N-Acetyl-L-glutamate 5-phosphate + NADPH + H+ (R03443, EC 1.2.1.38). Catalysed by N-acetyl-gamma-glutamyl-phosphate reductase: argC (PKHYL_28080).
L-Ornithine <=> Putrescine. L-Ornithine <=> Putrescine + CO2 (R00670, EC 4.1.1.17). Catalysed by ornithine decarboxylase: PKHYL_00590.
sn-Glycerol 3-phosphate <=> Glycerone phosphate. sn-Glycerol 3-phosphate + NAD+ <=> Glycerone phosphate + NADH + H+ (R00842, EC 1.1.1.94). Catalysed by glycerol-3-phosphate dehydrogenase (NAD(P)+): gpsA (PKHYL_24210).
sn-Glycerol 3-phosphate <=> Glycerone phosphate. sn-Glycerol 3-phosphate + NADP+ <=> Glycerone phosphate + NADPH + H+ (R00844, EC 1.1.1.94). Catalysed by glycerol-3-phosphate dehydrogenase (NAD(P)+): gpsA.
D-Ribulose 5-phosphate <=> D-Xylulose 5-phosphate (R01529, EC 5.1.3.1). Catalysed by ribulose-phosphate 3-epimerase: rpe (PKHYL_32980).
2-Polyprenyl-6-methoxyphenol <=> 2-Polyprenyl-6-methoxy-1,4-benzoquinone. 2-Polyprenyl-6-methoxyphenol + Oxygen <=> 2-Polyprenyl-6-methoxy-1,4-benzoquinone + H2O (R08773, EC 1.14.13.-). Catalysed by 2-octaprenyl-6-methoxyphenol hydroxylase: ubiH.
2-Polyprenyl-6-methoxy-1,4-benzoquinone <=> 2-Polyprenyl-3-methyl-6-methoxy-1,4-benzoquinone. 2-Polyprenyl-6-methoxy-1,4-benzoquinone + S-Adenosyl-L-methionine <=> 2-Polyprenyl-3-methyl-6-methoxy-1,4-benzoquinone + S-Adenosyl-L-homocysteine (R08774). Catalysed by demethylmenaquinone methyltransferase / 2-methoxy-6-polyprenyl-1,4-benzoquinol methylase: PKHYL_12410.
2-Polyprenyl-3-methyl-6-methoxy-1,4-benzoquinone <=> 2-Polyprenyl-3-methyl-5-hydroxy-6-methoxy-1,4-benzoquinone. 2-Polyprenyl-3-methyl-6-methoxy-1,4-benzoquinone + Reduced acceptor + Oxygen <=> 2-Polyprenyl-3-methyl-5-hydroxy-6-methoxy-1,4-benzoquinone + Acceptor + H2O (R08775, EC 1.14.13.-). Catalysed by 3-demethoxyubiquinol 3-hydroxylase: PKHYL_28290.
D-Fructose 1,6-bisphosphate <=> Glycerone phosphate + D-Glyceraldehyde 3-phosphate (R01068, EC 4.1.2.13). Catalysed by fructose-bisphosphate aldolase, class I: PKHYL_01420; fructose-bisphosphate aldolase, class II: fba (PKHYL_12320).
D-Glyceraldehyde 3-phosphate <=> Glycerone phosphate (R01015, EC 5.3.1.1). Catalysed by triosephosphate isomerase (TIM): tpiA (PKHYL_01120).
D-Glyceraldehyde 3-phosphate <=> 3-Phospho-D-glyceroyl phosphate. D-Glyceraldehyde 3-phosphate + Orthophosphate + NAD+ <=> 3-Phospho-D-glyceroyl phosphate + NADH + H+ (R01061, EC 1.2.1.12). Catalysed by glyceraldehyde 3-phosphate dehydrogenase (phosphorylating): epD (PKHYL_09780), PKHYL_28170.
D-Ribose 5-phosphate <=> 5-Phospho-alpha-D-ribose 1-diphosphate. ATP + D-Ribose 5-phosphate <=> AMP + 5-Phospho-alpha-D-ribose 1-diphosphate (R01049, EC 2.7.6.1). Catalysed by ribose-phosphate pyrophosphokinase: prs (PKHYL_02830).
D-Ribose 5-phosphate <=> D-Ribulose 5-phosphate (R01056, EC 5.3.1.6). Catalysed by ribose 5-phosphate isomerase A: rpiA (PKHYL_18090).
D-Fructose 6-phosphate <=> D-Fructose 1,6-bisphosphate. D-Fructose 1,6-bisphosphate + H2O <=> D-Fructose 6-phosphate + Orthophosphate (R00762, EC 3.1.3.11). Catalysed by fructose-1,6-bisphosphatase I: fbp (PKHYL_31760).
2-Oxoadipate <=> Glutaryl-CoA. 2-Oxoadipate + CoA + NAD+ <=> Glutaryl-CoA + CO2 + NADH + H+ (R01933, EC 1.2.1.-). Catalysed by dihydrolipoyl dehydrogenase: PKHYL_01800; 2-oxoglutarate dehydrogenase E2 component (dihydrolipoamide succinyltransferase): sucB.
Glutaryl-CoA <=> Crotonoyl-CoA. Glutaryl-CoA + Electron-transferring flavoprotein <=> Crotonoyl-CoA + Reduced electron-transferring flavoprotein + CO2 (R02488, EC 1.3.8.6). Catalysed by glutaryl-CoA dehydrogenase: PKHYL_14300.
Indole <=> L-Tryptophan. L-Serine + Indole <=> L-Tryptophan + H2O (R00674, EC 4.2.1.20). Catalysed by tryptophan synthase alpha chain: trpA; tryptophan synthase beta chain: trpB.
Prephenate <=> 3-(4-Hydroxyphenyl)pyruvate. Prephenate + NAD+ <=> 3-(4-Hydroxyphenyl)pyruvate + CO2 + NADH + H+ (R01728, EC 1.3.1.12). Catalysed by cyclohexadieny/prephenate dehydrogenase / 3-phosphoshikimate 1-carboxyvinyltransferase: PKHYL_22090, PKHYL_22100.
Isocitrate <=> Oxalosuccinate. Isocitrate + NADP+ <=> Oxalosuccinate + NADPH + H+ (R01899, EC 1.1.1.42). Catalysed by isocitrate dehydrogenase: icd (PKHYL_05070).
Oxalosuccinate <=> 2-Oxoglutarate. Oxalosuccinate <=> 2-Oxoglutarate + CO2 (R00268, EC 1.1.1.42). Catalysed by isocitrate dehydrogenase: icd.
(S)-Malate <=> Fumarate. (S)-Malate <=> Fumarate + H2O (R01082, EC 4.2.1.2). Catalysed by fumarate hydratase, class II: fumC (PKHYL_08970).
D-Glucose 1-phosphate <=> alpha-D-Glucose 6-phosphate (R00959, EC 5.4.2.2). Catalysed by phosphomannomutase / phosphoglucomutase: algC.
alpha-D-Glucose 6-phosphate <=> beta-D-Glucose 6-phosphate (R02739, EC 5.3.1.9). Catalysed by glucose-6-phosphate isomerase: pgi (PKHYL_01850).
alpha-D-Glucose 6-phosphate <=> beta-D-Fructose 6-phosphate (R02740, EC 5.3.1.9). Catalysed by glucose-6-phosphate isomerase: pgi.
alpha-D-Glucose 6-phosphate <=> D-Fructose 6-phosphate (R13199, EC 5.3.1.9). Catalysed by glucose-6-phosphate isomerase: pgi.
D-Glucose 1-phosphate <=> D-Glucose 6-phosphate (R08639, EC 5.4.2.2). Catalysed by phosphomannomutase / phosphoglucomutase: algC.
D-Glucose 6-phosphate <=> D-Fructose 6-phosphate (R00771, EC 5.3.1.9). Catalysed by glucose-6-phosphate isomerase: pgi.
1D-myo-Inositol 3-phosphate <=> myo-Inositol. 1D-myo-Inositol 3-phosphate + H2O <=> myo-Inositol + Orthophosphate (R01187, EC 3.1.3.25). Catalysed by myo-inositol-1(or 4)-monophosphatase: suhB (PKHYL_03950).
L-Homoserine <=> O-Succinyl-L-homoserine. Succinyl-CoA + L-Homoserine <=> CoA + O-Succinyl-L-homoserine (R01777, EC 2.3.1.46). Catalysed by homoserine O-acetyltransferase/O-succinyltransferase: metX (PKHYL_06660).
Succinate <=> Succinyl-CoA. ATP + Succinate + CoA <=> ADP + Orthophosphate + Succinyl-CoA (R00405, EC 6.2.1.5). Catalysed by succinyl-CoA synthetase alpha subunit: sucD (PKHYL_01830); succinyl-CoA synthetase beta subunit: sucC (PKHYL_01810).
Succinate <=> Fumarate. Quinone + Succinate <=> Hydroquinone + Fumarate (R02164, EC 1.3.5.1). Catalysed by succinate dehydrogenase flavoprotein subunit: sdhA (PKHYL_01720); succinate dehydrogenase cytochrome b subunit: sdhC (PKHYL_01680); succinate dehydrogenase membrane anchor subunit: sdhD (PKHYL_01690).
L-Threonine <=> 2-Oxobutanoate. L-Threonine <=> 2-Oxobutanoate + Ammonia (R00996, EC 4.3.1.19). Catalysed by threonine dehydratase: PKHYL_18080.
Fe-coproporphyrin III <=> Coproporphyrin III. Fe-coproporphyrin III + 2 H+ <=> Coproporphyrin III + Fe2+ (R11329, EC 4.99.1.9). Catalysed by protoporphyrin/coproporphyrin ferrochelatase: PKHYL_06670.
AMP <=> ADP. ATP + AMP <=> 2 ADP (R00127, EC 2.7.4.3). Catalysed by adenylate kinase: adk (PKHYL_11980).
IMP <=> Xanthosine 5'-phosphate. IMP + NAD+ + H2O <=> Xanthosine 5'-phosphate + NADH + H+ (R01130, EC 1.1.1.205). Catalysed by IMP dehydrogenase: guaB (PKHYL_16930).
Xanthosine 5'-phosphate <=> Xanthine. Xanthosine 5'-phosphate + Diphosphate <=> Xanthine + 5-Phospho-alpha-D-ribose 1-diphosphate (R02142, EC 2.4.2.8). Catalysed by hypoxanthine phosphoribosyltransferase: PKHYL_20770.
Xanthosine 5'-phosphate <=> Xanthosine. Xanthosine 5'-phosphate + H2O <=> Xanthosine + Orthophosphate (R02719, EC 3.1.3.5). Catalysed by 5'/3'-nucleotidase: surE (PKHYL_29880).
Xanthosine <=> Xanthine. Xanthosine + Orthophosphate <=> Xanthine + alpha-D-Ribose 1-phosphate (R02297, EC 2.4.2.1). Catalysed by purine/pyrimidine-nucleoside phosphorylase: PKHYL_01030, PKHYL_14580.
Sulfate <=> Adenylyl sulfate. ATP + Sulfate <=> Diphosphate + Adenylyl sulfate (R00529, EC 2.7.7.4). Catalysed by sulfate adenylyltransferase: sat (PKHYL_19600).
N-Acetylornithine <=> L-Ornithine. N-Acetylornithine + H2O <=> Acetate + L-Ornithine (R00669, EC 3.5.1.16). Catalysed by acetylornithine deacetylase: PKHYL_33830.
Ethanol <=> Acetaldehyde. Ethanol + NAD+ <=> Acetaldehyde + NADH + H+ (R00754, EC 1.1.1.1). Catalysed by S-(hydroxymethyl)glutathione dehydrogenase / alcohol dehydrogenase: frmA (PKHYL_08260); alcohol dehydrogenase, propanol-preferring: adhA (PKHYL_09730).
L-Leucine <=> 4-Methyl-2-oxopentanoate. L-Leucine + 2-Oxoglutarate <=> 4-Methyl-2-oxopentanoate + L-Glutamate (R01090, EC 2.6.1.42). Catalysed by branched-chain amino acid aminotransferase: PKHYL_22750.
Butanoyl-CoA <=> Crotonoyl-CoA. Butanoyl-CoA + FAD <=> FADH2 + Crotonoyl-CoA (R01175, EC 1.3.8.7). Catalysed by acyl-CoA dehydrogenase: acd (PKHYL_15110), PKHYL_22490.
N-Acetylornithine <=> N-Acetyl-L-glutamate 5-semialdehyde. N-Acetylornithine + 2-Oxoglutarate <=> N-Acetyl-L-glutamate 5-semialdehyde + L-Glutamate (R02283, EC 2.6.1.11). Catalysed by acetylornithine/N-succinyldiaminopimelate aminotransferase: argD (PKHYL_19260).
Long-chain aldehyde <=> Long-chain acyl-CoA. Long-chain aldehyde + CoA + NADP+ <=> Long-chain acyl-CoA + NADPH + H+ (R02620, EC 1.2.1.-). Catalysed by fatty acyl-CoA reductase: PKHYL_24590.
Long-chain alcohol <=> Wax ester. Long-chain acyl-CoA + Long-chain alcohol <=> CoA + Wax ester (R13459, EC 2.3.1.75). Catalysed by wax synthase / diacylglycerol O-acyltransferase: PKHYL_03960.
(S)-2-Methylbutanoyl-CoA <=> 2-Methylbut-2-enoyl-CoA. (S)-2-Methylbutanoyl-CoA + Acceptor <=> 2-Methylbut-2-enoyl-CoA + Reduced acceptor (R03172, EC 1.3.8.7). Catalysed by acyl-CoA dehydrogenase: acd, PKHYL_22490.
(S,S)-Butane-2,3-diol <=> (S)-Acetoin. (S,S)-Butane-2,3-diol + NAD+ <=> (S)-Acetoin + NADH + H+ (R03707, EC 1.1.1.76). Catalysed by meso-butanediol dehydrogenase / (S,S)-butanediol dehydrogenase / diacetyl reductase: PKHYL_39880.
5-Phosphoribosylamine <=> 5'-Phosphoribosylglycinamide. ATP + 5-Phosphoribosylamine + Glycine <=> ADP + Orthophosphate + 5'-Phosphoribosylglycinamide (R04144, EC 6.3.4.13). Catalysed by phosphoribosylamine---glycine ligase: PKHYL_19340.
5'-Phosphoribosylglycinamide <=> 5'-Phosphoribosyl-N-formylglycinamide. 10-Formyltetrahydrofolate + 5'-Phosphoribosylglycinamide <=> Tetrahydrofolate + 5'-Phosphoribosyl-N-formylglycinamide (R04325, EC 2.1.2.2). Catalysed by phosphoribosylglycinamide formyltransferase 1: purN (PKHYL_09450).
5'-Phosphoribosyl-N-formylglycinamide <=> 2-(Formamido)-N1-(5'-phosphoribosyl)acetamidine. ATP + 5'-Phosphoribosyl-N-formylglycinamide + L-Glutamine + H2O <=> ADP + Orthophosphate + 2-(Formamido)-N1-(5'-phosphoribosyl)acetamidine + L-Glutamate (R04463, EC 6.3.5.3). Catalysed by phosphoribosylformylglycinamidine synthase: PKHYL_03370.
2-(Formamido)-N1-(5'-phosphoribosyl)acetamidine <=> Aminoimidazole ribotide. ATP + 2-(Formamido)-N1-(5'-phosphoribosyl)acetamidine <=> ADP + Orthophosphate + Aminoimidazole ribotide (R04208, EC 6.3.3.1). Catalysed by phosphoribosylformylglycinamidine cyclo-ligase: purM (PKHYL_09460).
Aminoimidazole ribotide <=> 5-Carboxyamino-1-(5-phospho-D-ribosyl)imidazole. ATP + Aminoimidazole ribotide + HCO3- <=> ADP + Orthophosphate + 5-Carboxyamino-1-(5-phospho-D-ribosyl)imidazole (R07404, EC 6.3.4.18). Catalysed by 5-(carboxyamino)imidazole ribonucleotide synthase: purK (PKHYL_04830).
5-Carboxyamino-1-(5-phospho-D-ribosyl)imidazole <=> 1-(5-Phospho-D-ribosyl)-5-amino-4-imidazolecarboxylate (R07405, EC 5.4.99.18). Catalysed by 5-(carboxyamino)imidazole ribonucleotide mutase: purE (PKHYL_04840).
1-(5-Phospho-D-ribosyl)-5-amino-4-imidazolecarboxylate <=> 1-(5'-Phosphoribosyl)-5-amino-4-(N-succinocarboxamide)-imidazole. ATP + 1-(5-Phospho-D-ribosyl)-5-amino-4-imidazolecarboxylate + L-Aspartate <=> ADP + Orthophosphate + 1-(5'-Phosphoribosyl)-5-amino-4-(N-succinocarboxamide)-imidazole (R04591, EC 6.3.2.6). Catalysed by phosphoribosylaminoimidazole-succinocarboxamide synthase: purC (PKHYL_02490).
1-(5'-Phosphoribosyl)-5-amino-4-(N-succinocarboxamide)-imidazole <=> 1-(5'-Phosphoribosyl)-5-amino-4-imidazolecarboxamide. 1-(5'-Phosphoribosyl)-5-amino-4-(N-succinocarboxamide)-imidazole <=> Fumarate + 1-(5'-Phosphoribosyl)-5-amino-4-imidazolecarboxamide (R04559, EC 4.3.2.2). Catalysed by adenylosuccinate lyase: purB (PKHYL_23220).
2-Octaprenyl-6-methoxy-1,4-benzoquinone <=> 2-Octaprenyl-3-methyl-6-methoxy-1,4-benzoquinone. 2-Octaprenyl-6-methoxy-1,4-benzoquinone + S-Adenosyl-L-methionine <=> 2-Octaprenyl-3-methyl-6-methoxy-1,4-benzoquinone + S-Adenosyl-L-homocysteine (R04990). Catalysed by demethylmenaquinone methyltransferase / 2-methoxy-6-polyprenyl-1,4-benzoquinol methylase: PKHYL_12410.
2-Octaprenyl-3-methyl-5-hydroxy-6-methoxy-1,4-benzoquinone <=> Ubiquinone-8. 2-Octaprenyl-3-methyl-5-hydroxy-6-methoxy-1,4-benzoquinone + S-Adenosyl-L-methionine <=> Ubiquinone-8 + S-Adenosyl-L-homocysteine (R05614, EC 2.1.1.64). Catalysed by 2-polyprenyl-6-hydroxyphenyl methylase / 3-demethylubiquinone-9 3-methyltransferase: ubiG.
meso-2,3-Butanediol <=> (R)-Acetoin. meso-2,3-Butanediol + NAD+ <=> (R)-Acetoin + NADH + H+ (R10505, EC 1.1.1.-). Catalysed by meso-butanediol dehydrogenase / (S,S)-butanediol dehydrogenase / diacetyl reductase: PKHYL_39880.
UDP-glucose <=> D-Glucose 1-phosphate. UTP + D-Glucose 1-phosphate <=> Diphosphate + UDP-glucose (R00289, EC 2.7.7.9). Catalysed by UTP--glucose-1-phosphate uridylyltransferase: galU (PKHYL_01840).
Enzyme N6-(dihydrolipoyl)lysine + NAD+ <=> Enzyme N6-(lipoyl)lysine + NADH + H+ (R07618, EC 1.8.1.4). Catalysed by dihydrolipoyl dehydrogenase: PKHYL_01800.

This pathway is Biosynthesis of secondary metabolites - Psychrobacter sp. KH172YL61.
KEGG pathway pky01110

Modules complete in this genome:
Tryptophan biosynthesis, chorismate => tryptophan (M00023)
Phenylalanine biosynthesis, chorismate => phenylpyruvate => phenylalanine (M00024)
Tyrosine biosynthesis, chorismate => arogenate => tyrosine (M00040)
Glyoxylate cycle (M00012)
